Anaplerotic Reactions in an organism or community that the file does not name
Subsystem of 364 (emmaatlls/git_repository_emma), a genome-scale metabolic model of an organism or community that the file does not name. It holds 7 reactions and 8 genes.
The model file names no subsystems; reactions are grouped by the subsystem or pathway that their identifiers have in BiGG, VMH, KEGG or MetaCyc, so a group may be only a fragment of its pathway.

1. Isocitrate lyase (ICL), EC 4.1.3.1
   Isocitrate => Glyoxylate + Succinate  (cytosol)
   Genes: POLKBP_03682
   Rhea 13245, 13246; KEGG R00479; MetaNetX MNXR100789

2. Malate synthase (MALS), EC 2.3.3.9
   Acetyl-CoA + Glyoxylate + H2O => CoA + H+ + L-Malate  (cytosol)
   Genes: POLKBP_03681
   Rhea 18181, 18182; KEGG R00472; MetaNetX MNXR101347

3. Malic enzyme (NAD) (ME1), EC 1.1.1.38, 1.1.1.39
   L-Malate + NAD+ => CO2 + NADH + Pyruvate  (cytosol)
   Genes: POLKBP_02765
   Rhea 12653, 12654; KEGG R00214; MetaNetX MNXR101446

4. Malic enzyme (NADP) (ME2), EC 1.1.1.40
   L-Malate + NADP+ => CO2 + NADPH + Pyruvate  (cytosol)
   Genes: POLKBP_02765
   Rhea 18253, 18254; KEGG R00216; MetaNetX MNXR101443

5. Inorganic diphosphatase (PPA), EC 3.6.1.1
   H2O + Diphosphate => H+ + 2 Phosphate  (cytosol)
   Genes: POLKBP_00489 or POLKBP_01092 or POLKBP_01174 or POLKBP_02735
   Rhea 24576, 24577; KEGG R00004; MetaNetX MNXR100808

6. Inorganic triphosphatase (PPA2), EC 3.6.1.25
   H2O + Inorganic triphosphate => H+ + Phosphate + Diphosphate  (cytosol)
   Genes: POLKBP_00489 or POLKBP_01092
   Rhea 14157, 14158; KEGG R00138; MetaNetX MNXR103069

7. Phosphoenolpyruvate carboxylase (PPC), EC 4.1.1.31
   CO2 + H2O + Phosphoenolpyruvate => H+ + Oxaloacetate + Phosphate  (cytosol)
   Genes: POLKBP_00315
   Rhea 23072, 23073; KEGG R00345; MetaNetX MNXR103096